De Novo Triacylglycerol Biosynthesis TG(21:0/19:0/15:0) (SMP0158386)

Organism: Bos taurus
Category: Metabolite Pathway / Metabolic
Propagated by homology from SMP0026439

Description:
A triglyceride (TG, triacylglycerol, TAG, or triacylglyceride) is an ester derived from glycerol and three fatty acids. Triglycerides are the main constituents of body fat in humans and other animals, as well as vegetable fat. They are also present in the blood to enable the bidirectional transference of adipose fat and blood glucose from the liver, and are a major component of human skin oils. (Wikipedia) De novo biosynthesis of triglycerides is also known as the phosphatidic acid pathway, and it is mainly associated with the liver and adipose tissue. All membrane-localized enzymes are coloured dark green in the image. First, dihydroxyacetone phosphate (or glycerone phosphate) from glycolysis is used by the cytosolic enzyme glycerol-3-phosphate dehydrogenase [NAD(+)] to synthesize sn-glycerol 3-phosphate. Second, the mitochondrial outer membrane enzyme glycerol-3-phosphate acyltransferase esterifies an acyl-group to the sn-1 position of sn-glycerol 3-phosphate to form 1-acyl-sn-glycerol 3-phosphate (lysophosphatidic acid or LPA). The next three steps are localized to the endoplasmic reticulum membrane. The enzyme 1-acyl-sn-glycerol-3-phosphate acyltransferase converts LPA into phosphatidic acid (1,2-diacyl-sn-glycerol 3-phosphate) by esterifying an acyl-group to the sn-2 position of the glycerol backbone. Next, magnesium-dependent phosphatidate phosphatase catalyzes the conversion of phosphatidic acid into diacylglycerol. Last, the enzyme diacylglycerol O-acyltransferase synthesizes triacylglycerol from diacylglycerol and a fatty acyl-CoA.

Reactions among these elements:
1. Dihydroxyacetone phosphate + NADH => Glycerol 3-phosphate + NAD; catalyst: Glycerol-3-phosphate dehydrogenase [NAD(+)], cytoplasmic (GPD1)
2. Heneicosanoyl-CoA + Glycerol 3-phosphate => Coenzyme A + LysoPA(21:0/0:0); catalyst: Glycerol-3-phosphate acyltransferase (GNPAT)
3. LysoPA(21:0/0:0) + Nonadecanoyl-CoA => Coenzyme A + PA(21:0/19:0); catalyst: 1-Acyl-sn-glycerol-3-phosphate acyltransferase
4. PA(21:0/19:0) + Water => DG(21:0/19:0/0:0) + Phosphate; catalyst: Phosphatidate phosphatase
5. DG(21:0/19:0/0:0) + Pentadecanoyl-CoA => TG(21:0/19:0/15:0) + Coenzyme A; catalyst: Diacylglycerol O-acyltransferase

Proteins:
Glycerol-3-phosphate dehydrogenase [NAD(+)], cytoplasmic (GPD1, Q5EA88)

Metabolites:
Coenzyme A; DG(21:0/19:0/0:0); Dihydroxyacetone phosphate; Glycerol 3-phosphate; Heneicosanoyl-CoA; Hydrogen Ion; LysoPA(21:0/0:0); NAD; NADH; Nonadecanoyl-CoA; PA(21:0/19:0); Pentadecanoyl-CoA; Phosphate; TG(21:0/19:0/15:0); Water

References:
PMID 16305752, PMID 16276094, PMID 11860120, PMID 19393038, PMID 11827942, PMID 12077321